Cardiolipin Biosynthesis CL(22:5(4Z,7Z,10Z,13Z,16Z)/20:4(5Z,8Z,11Z,14Z)/20:2(11Z,14Z)/20:3(11Z,14Z,17Z)) (SMP0250933)

Organism: Homo sapiens
Category: Metabolite Pathway / Metabolic

Description
Cardiolipin (CL) is an important component of the inner mitochondrial membrane where it constitutes about 20% of the total lipid composition. It is essential for the optimal function of numerous enzymes that are involved in mitochondrial energy metabolism (Wikipedia). Cardiolipin biosynthesis occurs mainly in the mitochondria, but there also exists an alternative synthesis route for CDP-diacylglycerol that takes place in the endoplasmic reticulum. This second route may supplement this pathway. All membrane-localized enzymes are coloured dark green in the image. First, dihydroxyacetone phosphate (or glycerone phosphate) from glycolysis is used by the cytosolic enzyme glycerol-3-phosphate dehydrogenase [NAD(+)] to synthesize sn-glycerol 3-phosphate. Second, the mitochondrial outer membrane enzyme glycerol-3-phosphate acyltransferase esterifies an acyl-group to the sn-1 position of sn-glycerol 3-phosphate to form 1-acyl-sn-glycerol 3-phosphate (lysophosphatidic acid or LPA). Third, the enzyme 1-acyl-sn-glycerol-3-phosphate acyltransferase converts LPA into phosphatidic acid (PA or 1,2-diacyl-sn-glycerol 3-phosphate) by esterifying an acyl-group to the sn-2 position of the glycerol backbone. PA is then transferred to the inner mitochondrial membrane to continue cardiolipin synthesis. Fourth, magnesium-dependent phosphatidate cytidylyltransferase catalyzes the conversion of PA into CDP-diacylglycerol. Fifth, CDP-diacylglycerol--glycerol-3-phosphate 3-phosphatidyltransferase synthesizes phosphatidylglycerophosphate (PGP). Sixth, phosphatidylglycerophosphatase and protein-tyrosine phosphatase dephosphorylates PGP to form phosphatidylglycerol (PG). Last, cardiolipin synthase catalyzes the synthesis of cardiolipin by transferring a phosphatidyl group from a second CDP-diacylglycerol to PG. It requires a divalent metal cation cofactor.

Proteins
Glycerol-3-phosphate dehydrogenase [NAD(+)], cytoplasmic (GPD1, P21695); 1-Acyl-sn-glycerol-3-phosphate acyltransferase epsilon (AGPAT5, Q9NUQ2); Phosphatidate cytidylyltransferase 2 (CDS2, O95674); CDP-diacylglycerol--glycerol-3-phosphate 3-phosphatidyltransferase, mitochondrial (PGS1, Q32NB8); Phosphatidylglycerophosphatase and protein-tyrosine phosphatase 1 (PTPMT1, Q8WUK0); Cardiolipin synthase (CRLS1, Q9UJA2); Glycerol-3-phosphate acyltransferase

Genes in the diagram
GPAM

Metabolites
Arachidonyl-CoA; CDP-DG(22:5(4Z,7Z,10Z,13Z,16Z)/20:4(5Z,8Z,11Z,14Z)); Coenzyme A; Cytidine monophosphate; Cytidine triphosphate; Dihydroxyacetone phosphate; Glycerol 3-phosphate; Hydrogen Ion; LysoPA(22:5(4Z,7Z,10Z,13Z,16Z)/0:0); NAD; NADH; Osbondoyl-CoA; PA(22:5(4Z,7Z,10Z,13Z,16Z)/20:4(5Z,8Z,11Z,14Z)); PG(16:0/16:0); PGP(22:5(4Z,7Z,10Z,13Z,16Z)/20:4(5Z,8Z,11Z,14Z)); Phosphate; Pyrophosphate; Water

Reactions among these elements
1. Dihydroxyacetone phosphate + NADH => Glycerol 3-phosphate + NAD; enzyme: Glycerol-3-phosphate dehydrogenase [NAD(+)], cytoplasmic (GPD1)
2. Osbondoyl-CoA + Glycerol 3-phosphate => Coenzyme A + LysoPA(22:5(4Z,7Z,10Z,13Z,16Z)/0:0); enzyme: Glycerol-3-phosphate acyltransferase (GPAM)
3. LysoPA(22:5(4Z,7Z,10Z,13Z,16Z)/0:0) + Arachidonyl-CoA => PA(22:5(4Z,7Z,10Z,13Z,16Z)/20:4(5Z,8Z,11Z,14Z)) + Coenzyme A; enzyme: 1-Acyl-sn-glycerol-3-phosphate acyltransferase epsilon (AGPAT5)
4. Cytidine triphosphate + PA(22:5(4Z,7Z,10Z,13Z,16Z)/20:4(5Z,8Z,11Z,14Z)) => Pyrophosphate + CDP-DG(22:5(4Z,7Z,10Z,13Z,16Z)/20:4(5Z,8Z,11Z,14Z)); enzyme: Phosphatidate cytidylyltransferase 2 (CDS2)
5. CDP-DG(22:5(4Z,7Z,10Z,13Z,16Z)/20:4(5Z,8Z,11Z,14Z)) + Glycerol 3-phosphate => PGP(22:5(4Z,7Z,10Z,13Z,16Z)/20:4(5Z,8Z,11Z,14Z)) + Cytidine monophosphate; enzyme: CDP-diacylglycerol--glycerol-3-phosphate 3-phosphatidyltransferase, mitochondrial (PGS1)

References
PMID 16678169, PMID 21173190, PMID 22409430, PMID 16460752, PMID 24549054, PMID 7772607, PMID 14702039, PMID 17974005